Klebsiella_oxytoca_Metacyc (JunGeng/Microbiota-D3): L-citrulline biosynthesis
Organism: Klebsiella oxytoca
4 reactions and 6 genes.

1. glutaminase;glutaminase B, EC 3.5.1.38, 3.5.1.2
   L-glutamine + H2O -> ammonium + L-glutamate  (system)
   Genes: WP_014228450.1 or WP_014229486.1 or WP_047724246.1

2. glutamate 5-kinase;gamma-glutamyl kinase, EC 2.7.2.11
   ATP + L-glutamate -> ADP + gamma-L-glutamyl 5-phosphate  (system)
   Genes: WP_004848066.1

3. glutamate-5-semialdehyde dehydrogenase;gamma-glutamyl phosphate reductase, EC 1.2.1.41
   gamma-L-glutamyl 5-phosphate + NADPH + H+ -> L-glutamate-5-semialdehyde + NADP+ + phosphate  (system)
   Genes: WP_047724345.1

4. L-ornithine carbamoyltransferase;ornithine carbamoyltransferase, catabolic, EC 2.1.3.3
   carbamoyl phosphate + L-ornithine <-> L-citrulline + H+ + phosphate  (system)
   Genes: WP_014227672.1

Genes: WP_047724345.1, WP_004848066.1, WP_014228450.1, WP_014229486.1, WP_047724246.1, WP_014227672.1